8-amino-7-oxononanoate biosynthesis I in an organism or community that the file does not name
Subsystem of filtered-Reactions.tbl (DriesClose/Validation-PaRMMoSaHN), a genome-scale metabolic model of an organism or community that the file does not name. It holds 45 reactions and 6 genes.

- H+ + NADH + (2E)-Dodecenoyl-[acp] -> NAD + Dodecanoyl-ACP in the cytosol. Dodecanoyl-[acyl-carrier protein]:malonyl-CoA C-acyltransferase(decarboxylating, oxoacyl- and enoyl-reducing) (EC 1.3.1.9), encoded by MAHDIM_03195 or MAHDIM_04390.
- H+ + Dodecanoyl-ACP + Malonyl-acyl-carrierprotein- -> CO2 + 3-oxotetradecanoyl-acp + ACP in the cytosol. dodecanoyl-[acyl-carrier-protein]:malonyl-[acyl-carrier-protein] C-acyltransferase (decarboxylating) (EC 2.3.1.180), encoded by MAHDIM_04390 or MAHDIM_04605 or MAHDIM_04625.
- (R)-3-Hydroxybutanoyl-[acyl-carrier protein] -> H2O + But-2-enoyl-[acyl-carrier protein] in the cytosol. (3R)-3-Hydroxybutanoyl-[acyl-carrier-protein] hydro-lyase (EC 4.2.1.59, 4.2.1.58, 4.2.1.60, 4.2.1.61), encoded by MAHDIM_03190 or MAHDIM_04635.
- H+ + NADH + But-2-enoyl-[acyl-carrier protein] -> NAD + Butyryl-ACP in the cytosol. Butyryl-[acyl-carrier protein]:malonyl-CoA C-acyltransferase(decarboxylating, oxoacyl- and enoyl-reducing) (EC 1.3.1.9), encoded by MAHDIM_03195 or MAHDIM_04390.
- H+ + Butyryl-ACP + Malonyl-acyl-carrierprotein- -> CO2 + 3-Oxohexanoyl-[acp] + ACP in the cytosol. butyryl-[acyl-carrier protein]:malonyl-[acyl-carrier-protein] C-acyltransferase (decarboxylating) (EC 2.3.1.180), encoded by MAHDIM_04390 or MAHDIM_04605 or MAHDIM_04625.
- (R)-3-Hydroxyacyl-[acyl-carrier protein] <-> H2O + But-2-enoyl-[acyl-carrier protein] in the cytosol. 3-hydroxyacyl-[acyl-carrier-protein] dehydratase (n-C4:0) (EC 4.2.1.59, 4.2.1.58, 4.2.1.60, 4.2.1.61), encoded by MAHDIM_03190 or MAHDIM_04635.
- D-3-Hydroxyhexanoyl-[acp] <-> H2O + (2E)-Hexenoyl-[acp] in the cytosol. (3R)-3-Hydroxybutanoyl-[acyl-carrier-protein] hydro-lyase (EC 4.2.1.59, 4.2.1.58, 4.2.1.60, 4.2.1.61), encoded by MAHDIM_03190 or MAHDIM_04390 or MAHDIM_04635.
- H+ + NADH + (2E)-Hexenoyl-[acp] -> NAD + Hexanoyl-ACP in the cytosol. Hexanoyl-[acyl-carrier protein]:malonyl-CoA C-acyltransferase(decarboxylating, oxoacyl- and enoyl-reducing) (EC 1.3.1.9), encoded by MAHDIM_03195 or MAHDIM_04390.
- H+ + Hexanoyl-ACP + Malonyl-acyl-carrierprotein- -> CO2 + 3-oxooctanoyl-acp + ACP in the cytosol. hexanoyl-[acyl-carrier protein]:malonyl-[acyl-carrier-protein] C-acyltransferase (decarboxylating) (EC 2.3.1.180), encoded by MAHDIM_04390 or MAHDIM_04605 or MAHDIM_04625.
- R-3-hydroxypalmitoyl-acyl-carrierprotein- <-> H2O + (2E)-Hexadecenoyl-[acp] in the cytosol. (3R)-3-Hydroxypalmitoyl-[acyl-carrier-protein] hydro-lyase (EC 4.2.1.59, 4.2.1.58, 4.2.1.60, 4.2.1.61), encoded by MAHDIM_03190 or MAHDIM_04390 or MAHDIM_04635.
- H+ + NADH + (2E)-Hexadecenoyl-[acp] -> NAD + hexadecanoyl-acp in the cytosol. Hexadecanoyl-[acyl-carrier protein]:malonyl-CoA C-acyltransferase(decarboxylating, oxoacyl- and enoyl-reducing) (EC 1.3.1.9), encoded by MAHDIM_03195 or MAHDIM_04390.
- H+ + NADH + (2E)-Hexadecenoyl-[acp] -> NAD + Palmitoyl-ACP in the cytosol. trans hexadecenoyl-[acp] reductase (EC 1.3.1.9), encoded by MAHDIM_03195.
- H+ + Malonyl-acyl-carrierprotein- + Palmitoyl-ACP -> CO2 + ACP + 3-Oxooctadecanoyl-[acyl-carrier protein] in the cytosol. 3-oxoacyl-[acyl-carrier-protein] synthase (n-C18:0) (EC 2.3.1.179, 2.3.1.41), encoded by MAHDIM_04625.
- (R)-3-Hydroxydecanoyl-[acyl-carrier protein] <-> H2O + (2E)-Decenoyl-[acp] in the cytosol. (3R)-3-Hydroxybutanoyl-[acyl-carrier-protein] hydro-lyase (EC 4.2.1.59, 4.2.1.58, 4.2.1.60, 4.2.1.61), encoded by MAHDIM_03190 or MAHDIM_04390 or MAHDIM_04635.
- H+ + NADH + (2E)-Decenoyl-[acp] -> NAD + Decanoyl-ACP in the cytosol. Decanoyl-[acyl-carrier protein]:malonyl-CoA C-acyltransferase(decarboxylating, oxoacyl- and enoyl-reducing) (EC 1.3.1.9), encoded by MAHDIM_03195 or MAHDIM_04390.
- H+ + Decanoyl-ACP + Malonyl-acyl-carrierprotein- -> CO2 + 3-oxododecanoyl-acp + ACP in the cytosol. Decanoyl-[acyl-carrier protein]:malonyl-[acyl-carrier-protein] C-acyltransferase (decarboxylating) (EC 2.3.1.180), encoded by MAHDIM_04390 or MAHDIM_04605 or MAHDIM_04625.
- (R)-3-Hydroxyoctanoyl-[acyl-carrier protein] -> H2O + (2E)-Octenoyl-[acp] in the cytosol. (3R)-3-Hydroxybutanoyl-[acyl-carrier-protein] hydro-lyase (EC 4.2.1.59, 4.2.1.58, 4.2.1.60, 4.2.1.61), encoded by MAHDIM_03190 or MAHDIM_04390 or MAHDIM_04635.
- H+ + NADH + (2E)-Octenoyl-[acp] -> NAD + Octanoyl-ACP in the cytosol. Octanoyl-[acyl-carrier protein]:malonyl-CoA C-acyltransferase(decarboxylating, oxoacyl- and enoyl-reducing) (EC 1.3.1.9), encoded by MAHDIM_03195 or MAHDIM_04390.
- H+ + Octanoyl-ACP + Malonyl-acyl-carrierprotein- -> CO2 + 3-oxodecanoyl-acp + ACP in the cytosol. Octanoyl-[acyl-carrier protein]:malonyl-[acyl-carrier-protein] C-acyltransferase (decarboxylating) (EC 2.3.1.180), encoded by MAHDIM_04390 or MAHDIM_04605 or MAHDIM_04625.
- HMA <-> H2O + (2E)-Tetradecenoyl-[acp] in the cytosol. (3R)-3-Hydroxypalmitoyl-[acyl-carrier-protein] hydro-lyase (EC 4.2.1.59, 4.2.1.58, 4.2.1.60, 4.2.1.61), encoded by MAHDIM_03190 or MAHDIM_04390 or MAHDIM_04635.
- H+ + NADH + (2E)-Tetradecenoyl-[acp] -> NAD + Myristoyl-ACP in the cytosol. Tetradecanoyl-[acyl-carrier protein]:malonyl-CoA C-acyltransferase(decarboxylating, oxoacyl- and enoyl-reducing) (EC 1.3.1.9), encoded by MAHDIM_03195 or MAHDIM_04390.
- H+ + Myristoyl-ACP + Malonyl-acyl-carrierprotein- -> CO2 + 3-oxohexadecanoyl-acp + ACP in the cytosol. Tetradecanoyl-[acyl-carrier protein]:malonyl-[acyl-carrier-protein] C-acyltransferase (decarboxylating) (EC 2.3.1.180), encoded by MAHDIM_04390 or MAHDIM_04605 or MAHDIM_04625.
- H+ + NADH + trans-2,3-Dehydroacyl-[acyl-carrier protein] -> NAD + Acyl-[acyl-carrier protein] in the cytosol. acyl-[acyl-carrier-protein]:NAD+ oxidoreductase (EC 1.3.1.9), encoded by MAHDIM_03195.
- R-3-hydroxypalmitoyl-acyl-carrierprotein- <-> H2O + 2-Hexadecenoyl-[acyl-carrier protein] in the cytosol. (3R)-3-Hydroxypalmitoyl-[acyl-carrier protein] hydro-lyase (EC 4.2.1.59, 4.2.1.58, 4.2.1.60, 4.2.1.61), encoded by MAHDIM_03190 or MAHDIM_04635.
- H+ + NADH + (2E)-Octadecenoyl-[acp] -> NAD + Stearoyl-[acyl-carrier protein] in the cytosol. rxn07579 (EC 1.3.1.9), encoded by MAHDIM_03195.
- (R)-3-hydroxy-cis-dodec-5-enoyl-[acyl-carrier protein] -> H2O + trans-3-cis-5-dodecenoyl-[acyl-carrier protein] in the cytosol. 3-hydroxyacyl-[acyl-carrier-protein] dehydratase (n-C12:1) (EC 4.2.1.59, 4.2.1.58, 4.2.1.60, 4.2.1.61), encoded by MAHDIM_03190 or MAHDIM_04635.
- H+ + NADH + trans-3-cis-5-dodecenoyl-[acyl-carrier protein] <-> NAD + cis-dodec-5-enoyl-[acyl-carrier protein] in the cytosol. enoyl-[acyl-carrier-protein] reductase (NADH) (n-C12:1) (EC 1.3.1.9), encoded by MAHDIM_03195.
- H+ + Malonyl-acyl-carrierprotein- + cis-dodec-5-enoyl-[acyl-carrier protein] -> CO2 + ACP + 3-oxo-cis-myristol-7-eoyl-[acyl-carrier protein] in the cytosol. 3-oxoacyl-[acyl-carrier-protein] synthase (n-C14:1) (EC 2.3.1.179, 2.3.1.41), encoded by MAHDIM_04625.
- (R)-3-hydroxy-cis-myristol-7-eoyl-[acyl-carrier protein] -> H2O + trans-3-cis-7-myristoleoyl-[acyl-carrier protein] in the cytosol. 3-hydroxyacyl-[acyl-carrier-protein] dehydratase (n-C14:1) (EC 4.2.1.59, 4.2.1.58, 4.2.1.60, 4.2.1.61), encoded by MAHDIM_03190 or MAHDIM_04635.
- H+ + NADH + trans-3-cis-7-myristoleoyl-[acyl-carrier protein] <-> NAD + Tetradecenoyl-ACP in the cytosol. enoyl-[acyl-carrier-protein] reductase (NADH) (n-C14:1) (EC 1.3.1.9), encoded by MAHDIM_03195.
- H+ + Malonyl-acyl-carrierprotein- + Tetradecenoyl-ACP -> CO2 + ACP + 3-oxo-cis-palm-9-eoyl-[acyl-carrier protein] in the cytosol. 3-oxoacyl-[acyl-carrier-protein] synthase (n-C16:1) (EC 2.3.1.179, 2.3.1.41), encoded by MAHDIM_04625.
- (R)-3-hydroxy-cis-palm-9-eoyl-[acyl-carrier protein] -> H2O + trans-3-cis-9-palmitoleoyl-[acyl-carrier protein] in the cytosol. 3-hydroxyacyl-[acyl-carrier-protein] dehydratase (n-C16:1) (EC 4.2.1.59, 4.2.1.58, 4.2.1.60, 4.2.1.61), encoded by MAHDIM_03190 or MAHDIM_04635.
- H+ + NADH + trans-3-cis-9-palmitoleoyl-[acyl-carrier protein] <-> NAD + Hexadecenoyl-ACP in the cytosol. enoyl-[acyl-carrier-protein] reductase (NADH) (n-C16:1) (EC 1.3.1.9), encoded by MAHDIM_03195.
- H+ + Malonyl-acyl-carrierprotein- + Hexadecenoyl-ACP -> CO2 + ACP + 3-oxo-cis-vacc-11-enoyl-[acyl-carrier protein] in the cytosol. 3-oxoacyl-[acyl-carrier-protein] synthase (n-C18:1) (EC 2.3.1.179, 2.3.1.41), encoded by MAHDIM_04625.
- R-3-Hydroxyoctadecanoyl-acyl-carrierprotein- -> H2O + trans-octadec-2-enoyl-[acyl-carrier protein] in the cytosol. 3-hydroxyacyl-[acyl-carrier-protein] dehydratase (n-C18:0) (EC 4.2.1.59, 4.2.1.58, 4.2.1.60, 4.2.1.61), encoded by MAHDIM_03190 or MAHDIM_04635.
- (R)-3-hydroxy-cis-vacc-11-enoyl-[acyl-carrier protein] -> H2O + trans-3-cis-11-vacceoyl-[acyl-carrier protein] in the cytosol. 3-hydroxyacyl-[acyl-carrier-protein] dehydratase (n-C18:1) (EC 4.2.1.59, 4.2.1.58, 4.2.1.60, 4.2.1.61), encoded by MAHDIM_03190 or MAHDIM_04635.
- H+ + NADH + trans-3-cis-11-vacceoyl-[acyl-carrier protein] <-> NAD + Octadecenoyl-ACP in the cytosol. enoyl-[acyl-carrier-protein] reductase (NADH) (n-C18:1) (EC 1.3.1.9), encoded by MAHDIM_03195.
- H+ + Malonyl-acyl-carrierprotein- + cis-dec-3-enoyl-[acyl-carrier protein] -> CO2 + ACP + 3-oxo-cis-dodec-5-enoyl-[acyl-carrier protein] in the cytosol. 3-oxoacyl-[acyl-carrier-protein] synthase (n-C12:1) (EC 2.3.1.179, 2.3.1.41), encoded by MAHDIM_04625.
- 12 H+ + 8 NADPH + 4 Malonyl-acyl-carrierprotein- + Iso-C6:0 ACP -> 4 H2O + 4 CO2 + 8 NADP + 4 ACP + Iso-C14:0 ACP in the cytosol. b-ketoacyl synthetase (Iso-C14:0) (EC 2.3.1.179, 2.3.1.41), encoded by MAHDIM_04625.
- 12 H+ + 8 NADPH + 4 Malonyl-acyl-carrierprotein- + Iso-C7:0 ACP -> 4 H2O + 4 CO2 + 8 NADP + 4 ACP + iso-C15:0 ACP in the cytosol. b-ketoacyl synthetase (Iso-C15:0) (EC 2.3.1.179, 2.3.1.41), encoded by MAHDIM_04625.
- 15 H+ + 10 NADPH + 5 Malonyl-acyl-carrierprotein- + Fatty Acid (n-C5:0 ACP) -> 5 H2O + 5 CO2 + 10 NADP + 5 ACP + pentadecanoyl-ACP (n-C15:0ACP) in the cytosol. b-ketoacyl synthetase (C15:0) (EC 2.3.1.179, 2.3.1.41), encoded by MAHDIM_04625.
- 15 H+ + 10 NADPH + 5 Malonyl-acyl-carrierprotein- + Iso-C6:0 ACP -> 5 H2O + 5 CO2 + 10 NADP + 5 ACP + Iso-C16:0 ACP in the cytosol. b-ketoacyl synthetase (Iso-C16:0) (EC 2.3.1.179, 2.3.1.41), encoded by MAHDIM_04625.
- 18 H+ + 12 NADPH + 6 Malonyl-acyl-carrierprotein- + Fatty Acid (n-C5:0 ACP) -> 6 H2O + 6 CO2 + 12 NADP + 6 ACP + heptadecanoyl-ACP (n-C17:0ACP) in the cytosol. b-ketoacyl synthetase (C17:0) (EC 2.3.1.179, 2.3.1.41), encoded by MAHDIM_04625.
- H+ + Malonyl-acyl-carrierprotein- -> CO2 + Acetyl-ACP in the cytosol. MALONYL-ACPDECARBOX-RXN (EC 2.3.1.179, 2.3.1.41), encoded by MAHDIM_04625.
- H+ + Malonyl-acyl-carrierprotein- + Acetyl-ACP -> CO2 + Acetoacetyl-ACP + ACP in the cytosol. Acyl-[acyl-carrier-protein]:malonyl-[acyl-carrier-protein] C-acyltransferase (decarboxylating) (EC 2.3.1.180), encoded by MAHDIM_04390 or MAHDIM_04605 or MAHDIM_04625.